One carbon pool by folate in Provencibacterium massiliense
Subsystem of 1841868.3 (emmamglass/ProbioticsAndWomensHealth), a genome-scale metabolic model of Provencibacterium massiliense. It holds 15 reactions and 10 genes.
The model file names no subsystems; reactions are grouped by the subsystem or pathway that their identifiers have in BiGG, VMH, KEGG or MetaCyc, so a group may be only a fragment of its pathway.
Gene identifiers with a prefix, such as capr:EQM14_04900, appear to be sequence matches in KEGG and can belong to other species.

1. RXN-6321 (rxn24149_c), EC 2.1.2.10
   5-Formyltetrahydrofolate + H+ -> 5-10-Methenyltetrahydrofolate + H2O  (cytosol)
   Genes: capr:EQM14_04900

2. Methenyltetrahydrofolate Cyclohydrolase (rxn35246_c), EC 3.5.4.9
   H+ + 10-Formyltetrahydrofolate <-> H2O + 5-10-Methenyltetrahydrofolate  (cytosol)
   Genes: rbp:B6259_06175

3. Methylenetetrahydrofolate Dehydrogenase (Nadp+) (rxn32777_c), EC 1.5.1.5
   NADPH + 5-10-Methenyltetrahydrofolate <-> NADP + 5-10-Methylenetetrahydrofolate  (cytosol)
   Genes: rbp:B6259_06175

4. 5-Methyltetrahydrofolate:Nad+ Oxidoreductase (rxn35346_c), EC 1.5.1.20
   NADH + H+ + 5-10-Methylenetetrahydrofolate <-> 5-Methyltetrahydrofolate + NAD  (cytosol)
   Genes: hsd:SD1D_0249 or bbar:RHAL1_02630

5. 5,10-methylenetetrahydrofolate reductase (FADH)-(NADP) (rxn31870_c), EC 1.5.1.20
   NADPH + H+ + 5-10-Methylenetetrahydrofolate <-> NADP + 5-Methyltetrahydrofolate  (cytosol)
   Genes: hsd:SD1D_0249 or bbar:RHAL1_02630

6. N2-Formyl-N1-(5-phospho-D-ribosyl)glycinamide formyltransferase (rxn35343_c), EC 2.1.2.2
   N-Formyl-GAR + 2 H+ + Tetrahydrofolate <-> GAR + H2O + 5-10-Methenyltetrahydrofolate  (cytosol)
   Genes: ral:Rumal_0265

7. 5-Formyltetrahydrofolate Cyclo-Ligase (rxn32228_c), EC 6.3.3.2
   ATP + 5-Formyltetrahydrofolate -> ADP + Phosphate + 5-10-Methenyltetrahydrofolate  (cytosol)
   Genes: rbp:B6259_02900

8. 5,6,7,8-Tetrahydrofolate:Nadp+ Oxidoreductase (rxn12649_c), EC 1.5.1.3
   Folate + 2 NADPH + 2 H+ <-> 2 NADP + Tetrahydrofolate  (cytosol)
   Genes: serw:FY030_10600

9. 5,6,7,8-tetrahydrofolate:NADP+ oxidoreductase (rxn30104_c), EC 1.5.1.3
   NADP + Tetrahydrofolate <-> NADPH + H+ + Dihydrofolate  (cytosol)
   Genes: serw:FY030_10600

10. Dihydrofolate:NAD+ oxidoreductase (rxn01601_c), EC 1.5.1.3
   Dihydrofolate + NAD <-> NADH + H+ + Folate  (cytosol)
   Genes: serw:FY030_10600

11. 5,6,7,8-Tetrahydrofolate:NAD+ oxidoreductase (rxn14120_c), EC 1.5.1.3
   2 NAD + Tetrahydrofolate <-> 2 NADH + 2 H+ + Folate  (cytosol)
   Genes: serw:FY030_10600

12. Dihydrofolate:NADP+ oxidoreductase (rxn01602_c), EC 1.5.1.3
   NADP + Dihydrofolate <-> NADPH + H+ + Folate  (cytosol)
   Genes: serw:FY030_10600

13. 5,6,7,8-Tetrahydrofolate:NAD+ oxidoreductase (rxn32434_c), EC 1.5.1.3
   NADH + H+ + Dihydrofolate <-> NAD + Tetrahydrofolate  (cytosol)
   Genes: serw:FY030_10600

14. Formate--Tetrahydrofolate Ligase (rxn31923_c), EC 6.3.4.3
   ATP + Formate + Tetrahydrofolate <-> ADP + Phosphate + 10-Formyltetrahydrofolate  (cytosol)
   Genes: ruj:E5Z56_09575

15. 10-Formyltetrahydrofolate:L-methionyl-tRNA N-formyltransferase (rxn30128_c), EC 2.1.2.9
   L-Methionyl-tRNA + 10-Formyltetrahydrofolate <-> N-Formylmethionyl-tRNA + H+ + Tetrahydrofolate  (cytosol)
   Genes: ral:Rumal_1812 or tmr:Tmar_0918

Genes: capr:EQM14_04900, serw:FY030_10600, hsd:SD1D_0249, bbar:RHAL1_02630, rbp:B6259_02900, ruj:E5Z56_09575, ral:Rumal_1812, tmr:Tmar_0918, rbp:B6259_06175, ral:Rumal_0265